Path2Models BMID000000141834: Novobiocin biosynthesis
Organism: Corynebacterium diphtheriae (strain INCA 402)
2 reactions and 5 genes.
The model assigns no subsystems; reactions are grouped by the KEGG pathway of their KEGG reaction, so a group may be only a fragment of its pathway. Arrows are two-way because the pipeline did not curate directions.

- 2-oxoglutarate + L-tyrosine zwitterion <-> 3-(4-hydroxyphenyl)pyruvate + L-glutamate in the intracellular. L-tyrosine:2-oxoglutarate aminotransferase (EC 2.6.1.1, 2.6.1.5, 2.6.1.57, 2.6.1.9), encoded by CDB402_0145 or CDB402_1470 or CDB402_1572.
- prephenate + NAD(+) <-> NADH(2-) + CO(2) + 3-(4-hydroxyphenyl)pyruvate in the intracellular. Prephenate:NAD+ oxidoreductase(decarboxylating) (EC 1.3.1.12, 1.3.1.43, 1.3.1.52), encoded by CDB402_0162 or MetaCyc_GI1X_172_MONOMER.